# Cardiolipin Biosynthesis CL(10:0/11:0/i-18:0/18:2(9Z,11Z)) (SMP0176374, PW178066)

Organism: Homo sapiens
Category: Metabolic

## Reactions among these elements
1. Dihydroxyacetone phosphate + NADH => Glycerol 3-phosphate + NAD; catalysed by Glycerol-3-phosphate dehydrogenase [NAD(+)], cytoplasmic (GPD1)
2. Decanoyl-CoA + Glycerol 3-phosphate => Coenzyme A + LysoPA(10:0/0:0); catalysed by Glycerol-3-phosphate acyltransferase (GPAM), glycerol-3-phosphate acyltransferase

## Proteins
Glycerol-3-phosphate dehydrogenase [NAD(+)], cytoplasmic (GPD1, P21695); 1-Acyl-sn-glycerol-3-phosphate acyltransferase epsilon (AGPAT5, Q9NUQ2); Phosphatidate cytidylyltransferase 2 (CDS2, O95674); CDP-diacylglycerol--glycerol-3-phosphate 3-phosphatidyltransferase, mitochondrial (PGS1, Q32NB8); Phosphatidylglycerophosphatase and protein-tyrosine phosphatase 1 (PTPMT1, Q8WUK0); Cardiolipin synthase (CRLS1, Q9UJA2); Glycerol-3-phosphate acyltransferase

## Genes in the diagram
GPAM

## Metabolites
CDP-DG(i-18:0/18:2(9Z,11Z)); Coenzyme A; Cytidine monophosphate; Cytidine triphosphate; Decanoyl-CoA; Dihydroxyacetone phosphate; Glycerol 3-phosphate; Hydrogen Ion; LysoPA(10:0/0:0); NAD; NADH; PG(16:0/16:0); Phosphate; Pyrophosphate; Undecanoyl-CoA; Water

## Summary
Cardiolipin (CL) is an important component of the inner mitochondrial membrane where it constitutes about 20% of the total lipid composition. It is essential for the optimal function of numerous enzymes that are involved in mitochondrial energy metabolism (Wikipedia). Cardiolipin biosynthesis occurs mainly in the mitochondria, but there also exists an alternative synthesis route for CDP-diacylglycerol that takes place in the endoplasmic reticulum. This second route may supplement this pathway. All membrane-localized enzymes are coloured dark green in the image. First, dihydroxyacetone phosphate (or glycerone phosphate) from glycolysis is used by the cytosolic enzyme glycerol-3-phosphate dehydrogenase [NAD(+)] to synthesize sn-glycerol 3-phosphate. Second, the mitochondrial outer membrane enzyme glycerol-3-phosphate acyltransferase esterifies an acyl-group to the sn-1 position of sn-glycerol 3-phosphate to form 1-acyl-sn-glycerol 3-phosphate (lysophosphatidic acid or LPA). Third, the enzyme 1-acyl-sn-glycerol-3-phosphate acyltransferase converts LPA into phosphatidic acid (PA or 1,2-diacyl-sn-glycerol 3-phosphate) by esterifying an acyl-group to the sn-2 position of the glycerol backbone. PA is then transferred to the inner mitochondrial membrane to continue cardiolipin synthesis. Fourth, magnesium-dependent phosphatidate cytidylyltransferase catalyzes the conversion of PA into CDP-diacylglycerol. Fifth, CDP-diacylglycerol--glycerol-3-phosphate 3-phosphatidyltransferase synthesizes phosphatidylglycerophosphate (PGP). Sixth, phosphatidylglycerophosphatase and protein-tyrosine phosphatase dephosphorylates PGP to form phosphatidylglycerol (PG). Last, cardiolipin synthase catalyzes the synthesis of cardiolipin by transferring a phosphatidyl group from a second CDP-diacylglycerol to PG. It requires a divalent metal cation cofactor.

## References
PMID 16678169, PMID 21173190, PMID 22409430, PMID 18238778, PMID 24549054, PMID 7772607, PMID 14702039, PMID 17974005